One subsystem of AGORA2 Clostridium clostridioforme YL32, a genome-scale metabolic model of Clostridium clostridioforme YL32, version 2.01: 156 reactions and 32 genes (part 1 of 2).

1. 14-methyl-hexa-decanoyl-ACP[acyl-carrier-protein] transferase, EC 2.3.1.180
   14-methyl-hexa-decanoyl-ACP + Coenzyme A <=> acyl carrier protein + fa12coa,Anteiso-C17:0 CoA Anteisoheptadecanoyl-CoA  (cytosol)
   Genes: Clostridium_clostridioforme_YL32__.RAST.CDS.1687 or Clostridium_clostridioforme_YL32__.RAST.CDS.1688 or Clostridium_clostridioforme_YL32__.RAST.CDS.7820 or Clostridium_clostridioforme_YL32__.RAST.CDS.2735 or Clostridium_clostridioforme_YL32__.RAST.CDS.2730 or Clostridium_clostridioforme_YL32__.RAST.CDS.2733 or Clostridium_clostridioforme_YL32__.RAST.CDS.1685 or Clostridium_clostridioforme_YL32__.RAST.CDS.1676

2. 2-methylbutanoyl-CoA[acyl-carrier-protein] transferase, EC 2.3.1.180
   2-methylbutanoyl-CoA(4-) + acyl carrier protein <=> 2-methylbutanoyl-ACP,2-methylbutyryl-ACP + Coenzyme A  (cytosol)
   Genes: Clostridium_clostridioforme_YL32__.RAST.CDS.7820 or Clostridium_clostridioforme_YL32__.RAST.CDS.1687 or Clostridium_clostridioforme_YL32__.RAST.CDS.1688 or Clostridium_clostridioforme_YL32__.RAST.CDS.2735 or Clostridium_clostridioforme_YL32__.RAST.CDS.2730 or Clostridium_clostridioforme_YL32__.RAST.CDS.2733 or Clostridium_clostridioforme_YL32__.RAST.CDS.1685 or Clostridium_clostridioforme_YL32__.RAST.CDS.1676

3. 12-methyl-tetra-decanoyl-ACP[acyl-carrier-protein] transferase, EC 2.3.1.180
   12-methyl-tetra-decanoyl-ACP + Coenzyme A <=> acyl carrier protein + fa4coa,Anteiso-C15:0 CoA Anteisopentadecanoyl-CoA  (cytosol)
   Genes: Clostridium_clostridioforme_YL32__.RAST.CDS.7820 or Clostridium_clostridioforme_YL32__.RAST.CDS.1688 or Clostridium_clostridioforme_YL32__.RAST.CDS.1687 or Clostridium_clostridioforme_YL32__.RAST.CDS.2730 or Clostridium_clostridioforme_YL32__.RAST.CDS.2735 or Clostridium_clostridioforme_YL32__.RAST.CDS.1685 or Clostridium_clostridioforme_YL32__.RAST.CDS.2733 or Clostridium_clostridioforme_YL32__.RAST.CDS.1676

4. 2-methylpropionyl-CoA[acyl-carrier-protein] transferase, EC 2.3.1.180
   acyl carrier protein + isobutyryl-CoA(4-) <=> 2-methylpropionyl-ACP,isobutyryl-ACP + Coenzyme A  (cytosol)
   Genes: Clostridium_clostridioforme_YL32__.RAST.CDS.2733 or Clostridium_clostridioforme_YL32__.RAST.CDS.1685 or Clostridium_clostridioforme_YL32__.RAST.CDS.1676 or Clostridium_clostridioforme_YL32__.RAST.CDS.7820 or Clostridium_clostridioforme_YL32__.RAST.CDS.1687 or Clostridium_clostridioforme_YL32__.RAST.CDS.1688 or Clostridium_clostridioforme_YL32__.RAST.CDS.2735 or Clostridium_clostridioforme_YL32__.RAST.CDS.2730

5. 14-methyl-pentadecanoyl-ACP[acyl-carrier-protein] transferase, EC 2.3.1.180
   14-methyl-pentadecanoyl-ACP + Coenzyme A <=> acyl carrier protein + fa6coa,Iso-C16:0 CoA Isohexadecanoyl-CoA  (cytosol)
   Genes: Clostridium_clostridioforme_YL32__.RAST.CDS.7820 or Clostridium_clostridioforme_YL32__.RAST.CDS.1687 or Clostridium_clostridioforme_YL32__.RAST.CDS.1688 or Clostridium_clostridioforme_YL32__.RAST.CDS.2735 or Clostridium_clostridioforme_YL32__.RAST.CDS.2730 or Clostridium_clostridioforme_YL32__.RAST.CDS.2733 or Clostridium_clostridioforme_YL32__.RAST.CDS.1685 or Clostridium_clostridioforme_YL32__.RAST.CDS.1676

6. 15-methyl-hexa-decanoyl-ACP[acyl-carrier-protein] transferase, EC 2.3.1.180
   15-methyl-hexa-decanoyl-ACP + Coenzyme A <=> acyl carrier protein + fa11coa, Iso-C17:0 CoA Isoheptadecanoyl-CoA  (cytosol)
   Genes: Clostridium_clostridioforme_YL32__.RAST.CDS.1687 or Clostridium_clostridioforme_YL32__.RAST.CDS.1688 or Clostridium_clostridioforme_YL32__.RAST.CDS.7820 or Clostridium_clostridioforme_YL32__.RAST.CDS.2735 or Clostridium_clostridioforme_YL32__.RAST.CDS.2730 or Clostridium_clostridioforme_YL32__.RAST.CDS.2733 or Clostridium_clostridioforme_YL32__.RAST.CDS.1685 or Clostridium_clostridioforme_YL32__.RAST.CDS.1676

7. 13-methyl-tetra-decanoyl-ACP[acyl-carrier-protein] transferase, EC 2.3.1.180
   13-methyl-tetra-decanoyl-ACP + Coenzyme A <=> acyl carrier protein + fa3coa,Iso-C15:0 CoA Isopentadecanoyl-CoA  (cytosol)
   Genes: Clostridium_clostridioforme_YL32__.RAST.CDS.1676 or Clostridium_clostridioforme_YL32__.RAST.CDS.2733 or Clostridium_clostridioforme_YL32__.RAST.CDS.1685 or Clostridium_clostridioforme_YL32__.RAST.CDS.2735 or Clostridium_clostridioforme_YL32__.RAST.CDS.2730 or Clostridium_clostridioforme_YL32__.RAST.CDS.1687 or Clostridium_clostridioforme_YL32__.RAST.CDS.1688 or Clostridium_clostridioforme_YL32__.RAST.CDS.7820

8. 12-methyl-tridecanoyl-ACP[acyl-carrier-protein] transferase, EC 2.3.1.180
   12-methyl-tridecanoyl-ACP + Coenzyme A <=> acyl carrier protein + fa1coa,Iso-C14:0 CoA Isotetradecanoyl-CoA  (cytosol)
   Genes: Clostridium_clostridioforme_YL32__.RAST.CDS.2735 or Clostridium_clostridioforme_YL32__.RAST.CDS.2730 or Clostridium_clostridioforme_YL32__.RAST.CDS.1687 or Clostridium_clostridioforme_YL32__.RAST.CDS.1688 or Clostridium_clostridioforme_YL32__.RAST.CDS.7820 or Clostridium_clostridioforme_YL32__.RAST.CDS.1676 or Clostridium_clostridioforme_YL32__.RAST.CDS.2733 or Clostridium_clostridioforme_YL32__.RAST.CDS.1685

9. 3-methylbutanoyl-CoA[acyl-carrier-protein] transferase, EC 2.3.1.180
   acyl carrier protein + Isovaleryl-CoA <=> 3-methylbutanoyl-ACP,isovaleryl-ACP + Coenzyme A  (cytosol)
   Genes: Clostridium_clostridioforme_YL32__.RAST.CDS.1676 or Clostridium_clostridioforme_YL32__.RAST.CDS.1685 or Clostridium_clostridioforme_YL32__.RAST.CDS.2733 or Clostridium_clostridioforme_YL32__.RAST.CDS.2730 or Clostridium_clostridioforme_YL32__.RAST.CDS.2735 or Clostridium_clostridioforme_YL32__.RAST.CDS.1688 or Clostridium_clostridioforme_YL32__.RAST.CDS.1687 or Clostridium_clostridioforme_YL32__.RAST.CDS.7820

10. hexadecanoyl-ACP[acyl-carrier-protein] transferase, EC 2.3.1.180
   Coenzyme A + Palmitoyl-ACP (n-C16:0ACP) <=> acyl carrier protein + Palmitoyl-CoA (n-C16:0CoA)  (cytosol)
   Genes: Clostridium_clostridioforme_YL32__.RAST.CDS.1688 or Clostridium_clostridioforme_YL32__.RAST.CDS.1687 or Clostridium_clostridioforme_YL32__.RAST.CDS.7820 or Clostridium_clostridioforme_YL32__.RAST.CDS.2730 or Clostridium_clostridioforme_YL32__.RAST.CDS.2735 or Clostridium_clostridioforme_YL32__.RAST.CDS.1685 or Clostridium_clostridioforme_YL32__.RAST.CDS.2733 or Clostridium_clostridioforme_YL32__.RAST.CDS.1676

11. stearyl-ACP[acyl-carrier-protein] transferase, EC 2.3.1.180
   Coenzyme A + Octadecanoyl-ACP (n-C18:0ACP) <=> acyl carrier protein + Stearoyl-CoA (n-C18:0CoA)  (cytosol)
   Genes: Clostridium_clostridioforme_YL32__.RAST.CDS.1676 or Clostridium_clostridioforme_YL32__.RAST.CDS.1685 or Clostridium_clostridioforme_YL32__.RAST.CDS.2733 or Clostridium_clostridioforme_YL32__.RAST.CDS.2730 or Clostridium_clostridioforme_YL32__.RAST.CDS.2735 or Clostridium_clostridioforme_YL32__.RAST.CDS.1688 or Clostridium_clostridioforme_YL32__.RAST.CDS.1687 or Clostridium_clostridioforme_YL32__.RAST.CDS.7820

12. tetradecanoyl-ACP[acyl-carrier-protein] transferase, EC 2.3.1.180
   Coenzyme A + Myristoyl-ACP (n-C14:0ACP) <=> acyl carrier protein + Tetradecanoyl-CoA (n-C14:0CoA)  (cytosol)
   Genes: Clostridium_clostridioforme_YL32__.RAST.CDS.2730 or Clostridium_clostridioforme_YL32__.RAST.CDS.2735 or Clostridium_clostridioforme_YL32__.RAST.CDS.1688 or Clostridium_clostridioforme_YL32__.RAST.CDS.1687 or Clostridium_clostridioforme_YL32__.RAST.CDS.7820 or Clostridium_clostridioforme_YL32__.RAST.CDS.1676 or Clostridium_clostridioforme_YL32__.RAST.CDS.1685 or Clostridium_clostridioforme_YL32__.RAST.CDS.2733

13. myristoyl-1-acylglycerol-3-phosphate O-acyltransferase, EC 2.3.1.51
   1-tetradecanoyl-sn-glycerol 3-phosphate + Tetradecanoyl-CoA (n-C14:0CoA) => Coenzyme A + 1,2-ditetradecanoyl-sn-glycerol 3-phosphate  (cytosol)
   Genes: Clostridium_clostridioforme_YL32__.RAST.CDS.5281 or Clostridium_clostridioforme_YL32__.RAST.CDS.5812

14. CDP-diacylglycerol synthetase (n-C14:0), EC 2.7.7.41
   CTP + proton + 1,2-ditetradecanoyl-sn-glycerol 3-phosphate => CDP-1,2-ditetradecanoylglycerol + Diphosphate  (cytosol)
   Genes: Clostridium_clostridioforme_YL32__.RAST.CDS.1525

15. Phosphatidylglycerol synthase (n-C14:0), EC 2.7.8.5
   CDP-1,2-ditetradecanoylglycerol + Glycerol 3-phosphate => CMP + proton + Phosphatidylglycerophosphate (ditetradecanoyl, n-C14:0)  (cytosol)
   Genes: Clostridium_clostridioforme_YL32__.RAST.CDS.6092 or Clostridium_clostridioforme_YL32__.RAST.CDS.2048

16. Phosphatidylserine syntase (n-C14:0), EC 2.7.8.8
   CDP-1,2-ditetradecanoylglycerol + L-serine => CMP + proton + phosphatidylserine (ditetradecanoyl, n-C14:0)  (cytosol)
   Genes: Clostridium_clostridioforme_YL32__.RAST.CDS.2919

17. Phosphatidylserine decarboxylase (n-C14:0), EC 4.1.1.65
   proton + phosphatidylserine (ditetradecanoyl, n-C14:0) => Carbon dioxide + phosphatidylethanolamine (ditetradecanoyl, n-C14:0)  (cytosol)
   Genes: Clostridium_clostridioforme_YL32__.RAST.CDS.2920

18. stearoyl-1-acylglycerol-3-phosphate O-acyltransferase, EC 2.3.1.51
   1-octadecanoyl-sn-glycerol 3-phosphate + Stearoyl-CoA (n-C18:0CoA) => Coenzyme A + 1,2-dioctadecanoyl-sn-glycerol 3-phosphate  (cytosol)
   Genes: Clostridium_clostridioforme_YL32__.RAST.CDS.5281 or Clostridium_clostridioforme_YL32__.RAST.CDS.5812

19. CDP-diacylglycerol synthetase (n-C18:0), EC 2.7.7.41
   CTP + proton + 1,2-dioctadecanoyl-sn-glycerol 3-phosphate => CDP-1,2-dioctadecanoylglycerol + Diphosphate  (cytosol)
   Genes: Clostridium_clostridioforme_YL32__.RAST.CDS.1525

20. Phosphatidylglycerol synthase (n-C18:0), EC 2.7.8.5
   CDP-1,2-dioctadecanoylglycerol + Glycerol 3-phosphate => CMP + proton + Phosphatidylglycerophosphate (dioctadecanoyl, n-C18:0)  (cytosol)
   Genes: Clostridium_clostridioforme_YL32__.RAST.CDS.2048 or Clostridium_clostridioforme_YL32__.RAST.CDS.6092

21. phosphatidylglycerol phosphate phosphatase (n-C18:0), EC 3.1.3.27
   Water + Phosphatidylglycerophosphate (dioctadecanoyl, n-C18:0) => Phosphatidylglycerol (dioctadecanoyl, n-C18:0) + hydrogenphosphate  (cytosol)

22. stearoyl-cardiolipin synthase, EC 2.7.8.-
   2 Phosphatidylglycerol (dioctadecanoyl, n-C18:0) <=> cardiolipin (tetraoctadecanoyl, n-C18:0) + Glycerol  (cytosol)
   Genes: Clostridium_clostridioforme_YL32__.RAST.CDS.1342 or Clostridium_clostridioforme_YL32__.RAST.CDS.5283

23. myristoyl-cardiolipin synthase, EC 2.7.8.-
   2 Phosphatidylglycerol (ditetradecanoyl, n-C14:0) <=> cardiolipin (tetratetradecanoyl, n-C14:0) + Glycerol  (cytosol)
   Genes: Clostridium_clostridioforme_YL32__.RAST.CDS.5283 or Clostridium_clostridioforme_YL32__.RAST.CDS.1342

24. palmitoyl-cardiolipin synthase, EC 2.7.8.-
   2 Phosphatidylglycerol (dihexadecanoyl, n-C16:0) <=> cardiolipin (tetrahexadecanoyl, n-C16:0) + Glycerol  (cytosol)
   Genes: Clostridium_clostridioforme_YL32__.RAST.CDS.5283 or Clostridium_clostridioforme_YL32__.RAST.CDS.1342

25. anteisopentadecanoyl-cardiolipin synthase, EC 2.7.8.-
   2 Phosphatidylglycerol (12-methyl-tetradecanoyl, anteiso-C15) <=> cardiolipin (12-methyl-tetradecanoyl, anteiso-C15) + Glycerol  (cytosol)
   Genes: Clostridium_clostridioforme_YL32__.RAST.CDS.5283 or Clostridium_clostridioforme_YL32__.RAST.CDS.1342

26. anteisoheptadecanoyl-cardiolipin synthase, EC 2.7.8.-
   2 Phosphatidylglycerol (14-methyl-hexadecanoyl, anteiso-C17) <=> cardiolipin (14-methyl-hexadecanoyl, anteiso-C17) + Glycerol  (cytosol)
   Genes: Clostridium_clostridioforme_YL32__.RAST.CDS.5283 or Clostridium_clostridioforme_YL32__.RAST.CDS.1342

27. isotetradecanoyl-cardiolipin synthase, EC 2.7.8.-
   2 Phosphatidylglycerol (12-methyltridecanoyl, iso-C14) <=> cardiolipin (12-methyl-tridecanoyl, iso-C14) + Glycerol  (cytosol)
   Genes: Clostridium_clostridioforme_YL32__.RAST.CDS.5283 or Clostridium_clostridioforme_YL32__.RAST.CDS.1342

28. isopentadecanoyl-cardiolipin synthase, EC 2.7.8.-
   2 Phosphatidylglycerol (13-methyltetradecanoyl, iso-C15) <=> cardiolipin (13-methyl-tetradecanoyl, iso-C15) + Glycerol  (cytosol)
   Genes: Clostridium_clostridioforme_YL32__.RAST.CDS.1342 or Clostridium_clostridioforme_YL32__.RAST.CDS.5283

29. isohexadecanoyl-cardiolipin synthase, EC 2.7.8.-
   2 Phosphatidylglycerol (14-methylpentadecanoyl, iso-C16) <=> cardiolipin (14-methyl-pentadecanoyl, iso-C16) + Glycerol  (cytosol)
   Genes: Clostridium_clostridioforme_YL32__.RAST.CDS.5283 or Clostridium_clostridioforme_YL32__.RAST.CDS.1342

30. isoheptadecanoyl-cardiolipin synthase, EC 2.7.8.-
   2 Phosphatidylglycerol (15-methyl-hexadecanoyl, iso-C17) <=> cardiolipin (15-methyl-hexadecanoyl, iso-C17) + Glycerol  (cytosol)
   Genes: Clostridium_clostridioforme_YL32__.RAST.CDS.5283 or Clostridium_clostridioforme_YL32__.RAST.CDS.1342

31. Glycerol dehydrogenase, EC 1.1.1.6
   Glycerol + Nicotinamide adenine dinucleotide => glycerone + proton + Nicotinamide adenine dinucleotide - reduced  (cytosol)
   Genes: Clostridium_clostridioforme_YL32__.RAST.CDS.7146 or Clostridium_clostridioforme_YL32__.RAST.CDS.5459

32. dihydroxyacetone kinase, EC 2.7.1.29
   ATP + glycerone => ADP + Dihydroxyacetone phosphate + proton  (cytosol)
   Genes: Clostridium_clostridioforme_YL32__.RAST.CDS.6454 or Clostridium_clostridioforme_YL32__.RAST.CDS.6453

33. Glycerol-3-Phosphate Dehydrogenase (NAD), EC 1.1.1.94
   Glycerol 3-phosphate + Nicotinamide adenine dinucleotide <=> Dihydroxyacetone phosphate + proton + Nicotinamide adenine dinucleotide - reduced  (cytosol)
   Genes: Clostridium_clostridioforme_YL32__.RAST.CDS.2069

34. Glycerol Kinase, EC 2.7.1.30
   ATP + Glycerol => ADP + Glycerol 3-phosphate + proton  (cytosol)
   Genes: Clostridium_clostridioforme_YL32__.RAST.CDS.7009 or Clostridium_clostridioforme_YL32__.RAST.CDS.965 or Clostridium_clostridioforme_YL32__.RAST.CDS.4994

35. glycerol-3-phosphate acyltransferase (C12:0), EC 2.3.1.15
   Dodecanoyl-ACP (n-C12:0ACP) + Glycerol 3-phosphate => 1-acyl-sn-glycerol 3-phosphate(2-) + acyl carrier protein  (cytosol)
   Genes: Clostridium_clostridioforme_YL32__.RAST.CDS.1724 and Clostridium_clostridioforme_YL32__.RAST.CDS.2070

36. 1-tetradecanoyl-sn-glycerol 3-phosphate O-acyltransferase (n-C12:0), EC 2.3.1.51
   1-acyl-sn-glycerol 3-phosphate(2-) + Dodecanoyl-ACP (n-C12:0ACP) => acyl carrier protein + 1,2-didodecanoyl-sn-glycerol 3-phosphate  (cytosol)
   Genes: Clostridium_clostridioforme_YL32__.RAST.CDS.5281 or Clostridium_clostridioforme_YL32__.RAST.CDS.5812

37. CDP-diacylglycerol synthetase (n-C12:0), EC 2.7.7.41
   CTP + proton + 1,2-didodecanoyl-sn-glycerol 3-phosphate => CDP-1,2-didodecanoylglycerol + Diphosphate  (cytosol)
   Genes: Clostridium_clostridioforme_YL32__.RAST.CDS.1525

38. Phosphatidylglycerol synthase (n-C12:0), EC 2.7.8.5
   CDP-1,2-didodecanoylglycerol + Glycerol 3-phosphate => CMP + proton + Phosphatidylglycerophosphate (didodecanoyl, n-C12:0)  (cytosol)
   Genes: Clostridium_clostridioforme_YL32__.RAST.CDS.6092 or Clostridium_clostridioforme_YL32__.RAST.CDS.2048

39. Phosphatidylserine syntase (n-C12:0), EC 2.7.8.8
   CDP-1,2-didodecanoylglycerol + L-serine => CMP + proton + phosphatidylserine (didodecanoyl, n-C12:0)  (cytosol)
   Genes: Clostridium_clostridioforme_YL32__.RAST.CDS.2919

40. Phosphatidylserine decarboxylase (n-C12:0), EC 4.1.1.65
   proton + phosphatidylserine (didodecanoyl, n-C12:0) => Carbon dioxide + phosphatidylethanolamine (didodecanoyl, n-C12:0)  (cytosol)
   Genes: Clostridium_clostridioforme_YL32__.RAST.CDS.2920

41. Lysophospholipase L1 (2-acylglycerophosphotidate, n-C12:0), EC 3.1.1.5
   1-acyl-sn-glycerol 3-phosphate(2-) + Water => laurate + Glycerol 3-phosphate + proton  (cytosol)
   Genes: Clostridium_clostridioforme_YL32__.RAST.CDS.4502 or Clostridium_clostridioforme_YL32__.RAST.CDS.4501

42. glycerol-3-phosphate acyltransferase (C14:0), EC 2.3.1.15
   Glycerol 3-phosphate + Myristoyl-ACP (n-C14:0ACP) => 1-tetradecanoyl-sn-glycerol 3-phosphate + acyl carrier protein  (cytosol)
   Genes: Clostridium_clostridioforme_YL32__.RAST.CDS.1724 and Clostridium_clostridioforme_YL32__.RAST.CDS.2070

43. 1-tetradecanoyl-sn-glycerol 3-phosphate O-acyltransferase (n-C14:0), EC 2.3.1.51
   1-tetradecanoyl-sn-glycerol 3-phosphate + Myristoyl-ACP (n-C14:0ACP) => acyl carrier protein + 1,2-ditetradecanoyl-sn-glycerol 3-phosphate  (cytosol)
   Genes: Clostridium_clostridioforme_YL32__.RAST.CDS.5281 or Clostridium_clostridioforme_YL32__.RAST.CDS.5812

44. Lysophospholipase L1 (2-acylglycerophosphotidate, n-C14:0), EC 3.1.1.5
   1-tetradecanoyl-sn-glycerol 3-phosphate + Water => Glycerol 3-phosphate + proton + tetradecanoate (n-C14:0)  (cytosol)
   Genes: Clostridium_clostridioforme_YL32__.RAST.CDS.4501 or Clostridium_clostridioforme_YL32__.RAST.CDS.4502

45. glycerol-3-phosphate acyltransferase (C14:1), EC 2.3.1.15
   Glycerol 3-phosphate + cis-tetradec-7-enoyl-[acyl-carrier protein] (n-C14:1) => 1-tetradec-7-enoyl-sn-glycerol 3-phosphate + acyl carrier protein  (cytosol)
   Genes: Clostridium_clostridioforme_YL32__.RAST.CDS.1724 and Clostridium_clostridioforme_YL32__.RAST.CDS.2070

46. 1-tetradec-7-enoyl-sn-glycerol 3-phosphate O-acyltransferase (n-C14:1), EC 2.3.1.51
   1-tetradec-7-enoyl-sn-glycerol 3-phosphate + cis-tetradec-7-enoyl-[acyl-carrier protein] (n-C14:1) => acyl carrier protein + 1,2-ditetradec-7-enoyl-sn-glycerol 3-phosphate  (cytosol)
   Genes: Clostridium_clostridioforme_YL32__.RAST.CDS.5812 or Clostridium_clostridioforme_YL32__.RAST.CDS.5281

47. CDP-diacylglycerol synthetase (n-C14:1), EC 2.7.7.41
   CTP + proton + 1,2-ditetradec-7-enoyl-sn-glycerol 3-phosphate => CDP-1,2-ditetradec-7-enoylglycerol + Diphosphate  (cytosol)
   Genes: Clostridium_clostridioforme_YL32__.RAST.CDS.1525

48. Phosphatidylglycerol synthase (n-C14:1), EC 2.7.8.5
   CDP-1,2-ditetradec-7-enoylglycerol + Glycerol 3-phosphate => CMP + proton + Phosphatidylglycerophosphate (ditetradec-7-enoyl, n-C14:1)  (cytosol)
   Genes: Clostridium_clostridioforme_YL32__.RAST.CDS.6092 or Clostridium_clostridioforme_YL32__.RAST.CDS.2048

49. Phosphatidylserine syntase (n-C14:1), EC 2.7.8.8
   CDP-1,2-ditetradec-7-enoylglycerol + L-serine => CMP + proton + phosphatidylserine (ditetradec-7-enoyl, n-C14:1)  (cytosol)
   Genes: Clostridium_clostridioforme_YL32__.RAST.CDS.2919

50. Phosphatidylserine decarboxylase (n-C14:1), EC 4.1.1.65
   proton + phosphatidylserine (ditetradec-7-enoyl, n-C14:1) => Carbon dioxide + phosphatidylethanolamine (ditetradec-7-enoyl, n-C14:1)  (cytosol)
   Genes: Clostridium_clostridioforme_YL32__.RAST.CDS.2920

51. Lysophospholipase L1 (2-acylglycerophosphotidate, n-C14:1), EC 3.1.1.5
   1-tetradec-7-enoyl-sn-glycerol 3-phosphate + Water => Glycerol 3-phosphate + proton + tetradecenoate (n-C14:1)  (cytosol)
   Genes: Clostridium_clostridioforme_YL32__.RAST.CDS.4501 or Clostridium_clostridioforme_YL32__.RAST.CDS.4502

52. glycerol-3-phosphate acyltransferase (C16:0), EC 2.3.1.15
   Glycerol 3-phosphate + Palmitoyl-ACP (n-C16:0ACP) => 1-hexadecanoyl-sn-glycerol 3-phosphate + acyl carrier protein  (cytosol)
   Genes: Clostridium_clostridioforme_YL32__.RAST.CDS.1724 and Clostridium_clostridioforme_YL32__.RAST.CDS.2070

53. palmitoyl-1-acylglycerol-3-phosphate O-acyltransferase, EC 2.3.1.51
   1-hexadecanoyl-sn-glycerol 3-phosphate + Palmitoyl-CoA (n-C16:0CoA) => Coenzyme A + 1,2-dihexadecanoyl-sn-glycerol 3-phosphate  (cytosol)
   Genes: Clostridium_clostridioforme_YL32__.RAST.CDS.5812 or Clostridium_clostridioforme_YL32__.RAST.CDS.5281

54. CDP-diacylglycerol synthetase (n-C16:0), EC 2.7.7.41
   CTP + proton + 1,2-dihexadecanoyl-sn-glycerol 3-phosphate => CDP-1,2-dihexadecanoylglycerol + Diphosphate  (cytosol)
   Genes: Clostridium_clostridioforme_YL32__.RAST.CDS.1525

55. Phosphatidylglycerol synthase (n-C16:0), EC 2.7.8.5
   CDP-1,2-dihexadecanoylglycerol + Glycerol 3-phosphate => CMP + proton + Phosphatidylglycerophosphate (dihexadecanoyl, n-C16:0)  (cytosol)
   Genes: Clostridium_clostridioforme_YL32__.RAST.CDS.2048 or Clostridium_clostridioforme_YL32__.RAST.CDS.6092

56. Phosphatidylserine syntase (n-C16:0), EC 2.7.8.8
   CDP-1,2-dihexadecanoylglycerol + L-serine => CMP + proton + phosphatidylserine (dihexadecanoyl, n-C16:0)  (cytosol)
   Genes: Clostridium_clostridioforme_YL32__.RAST.CDS.2919

57. Phosphatidylserine decarboxylase (n-C16:0), EC 4.1.1.65
   proton + phosphatidylserine (dihexadecanoyl, n-C16:0) => Carbon dioxide + phosphatidylethanolamine (dihexadecanoyl, n-C16:0)  (cytosol)
   Genes: Clostridium_clostridioforme_YL32__.RAST.CDS.2920

58. 1-hexadecanoyl-sn-glycerol 3-phosphate O-acyltransferase (n-C16:0), EC 2.3.1.51
   1-hexadecanoyl-sn-glycerol 3-phosphate + Palmitoyl-ACP (n-C16:0ACP) => acyl carrier protein + 1,2-dihexadecanoyl-sn-glycerol 3-phosphate  (cytosol)
   Genes: Clostridium_clostridioforme_YL32__.RAST.CDS.5281 or Clostridium_clostridioforme_YL32__.RAST.CDS.5812

59. Lysophospholipase L1 (2-acylglycerophosphotidate, n-C16:0), EC 3.1.1.5
   1-hexadecanoyl-sn-glycerol 3-phosphate + Water => Glycerol 3-phosphate + proton + Hexadecanoate (n-C16:0)  (cytosol)
   Genes: Clostridium_clostridioforme_YL32__.RAST.CDS.4502 or Clostridium_clostridioforme_YL32__.RAST.CDS.4501

60. glycerol-3-phosphate acyltransferase (C16:1), EC 2.3.1.15
   Glycerol 3-phosphate + cis-hexadec-9-enoyl-[acyl-carrier protein] (n-C16:1) => 1-hexadec-9-enoyl-sn-glycerol 3-phosphate + acyl carrier protein  (cytosol)
   Genes: Clostridium_clostridioforme_YL32__.RAST.CDS.1724 and Clostridium_clostridioforme_YL32__.RAST.CDS.2070

61. 1-hexadec-7-enoyl-sn-glycerol 3-phosphate O-acyltransferase (n-C16:1), EC 2.3.1.51
   1-hexadec-9-enoyl-sn-glycerol 3-phosphate + cis-hexadec-9-enoyl-[acyl-carrier protein] (n-C16:1) => acyl carrier protein + 1,2-dihexadec-9-enoyl-sn-glycerol 3-phosphate  (cytosol)
   Genes: Clostridium_clostridioforme_YL32__.RAST.CDS.5812 or Clostridium_clostridioforme_YL32__.RAST.CDS.5281

62. CDP-diacylglycerol synthetase (n-C16:1), EC 2.7.7.41
   CTP + proton + 1,2-dihexadec-9-enoyl-sn-glycerol 3-phosphate => CDP-1,2-dihexadec-9-enoylglycerol + Diphosphate  (cytosol)
   Genes: Clostridium_clostridioforme_YL32__.RAST.CDS.1525

63. Phosphatidylglycerol synthase (n-C16:1), EC 2.7.8.5
   CDP-1,2-dihexadec-9-enoylglycerol + Glycerol 3-phosphate => CMP + proton + Phosphatidylglycerophosphate (dihexadec-9-enoyl, n-C16:1)  (cytosol)
   Genes: Clostridium_clostridioforme_YL32__.RAST.CDS.6092 or Clostridium_clostridioforme_YL32__.RAST.CDS.2048

64. Phosphatidylserine syntase (n-C16:1), EC 2.7.8.8
   CDP-1,2-dihexadec-9-enoylglycerol + L-serine => CMP + proton + phosphatidylserine (dihexadec-9-enoyl, n-C16:1)  (cytosol)
   Genes: Clostridium_clostridioforme_YL32__.RAST.CDS.2919

65. Phosphatidylserine decarboxylase (n-C16:1), EC 4.1.1.65
   proton + phosphatidylserine (dihexadec-9-enoyl, n-C16:1) => Carbon dioxide + phosphatidylethanolamine (dihexadec-9enoyl, n-C16:1)  (cytosol)
   Genes: Clostridium_clostridioforme_YL32__.RAST.CDS.2920

66. Lysophospholipase L1 (2-acylglycerophosphotidate, n-C16:1), EC 3.1.1.5
   1-hexadec-9-enoyl-sn-glycerol 3-phosphate + Water => Glycerol 3-phosphate + proton + Hexadecenoate (n-C16:1)  (cytosol)
   Genes: Clostridium_clostridioforme_YL32__.RAST.CDS.4502 or Clostridium_clostridioforme_YL32__.RAST.CDS.4501

67. glycerol-3-phosphate acyltransferase (C18:0), EC 2.3.1.15
   Glycerol 3-phosphate + Octadecanoyl-ACP (n-C18:0ACP) => 1-octadecanoyl-sn-glycerol 3-phosphate + acyl carrier protein  (cytosol)
   Genes: Clostridium_clostridioforme_YL32__.RAST.CDS.2070 and Clostridium_clostridioforme_YL32__.RAST.CDS.1724

68. 1-octadecanoyl-sn-glycerol 3-phosphate O-acyltransferase (n-C18:0), EC 2.3.1.51
   1-octadecanoyl-sn-glycerol 3-phosphate + Octadecanoyl-ACP (n-C18:0ACP) => acyl carrier protein + 1,2-dioctadecanoyl-sn-glycerol 3-phosphate  (cytosol)
   Genes: Clostridium_clostridioforme_YL32__.RAST.CDS.5281 or Clostridium_clostridioforme_YL32__.RAST.CDS.5812

69. Lysophospholipase L1 (2-acylglycerophosphotidate, n-C18:0), EC 3.1.1.5
   1-octadecanoyl-sn-glycerol 3-phosphate + Water => Glycerol 3-phosphate + proton + octadecanoate (n-C18:0)  (cytosol)
   Genes: Clostridium_clostridioforme_YL32__.RAST.CDS.4501 or Clostridium_clostridioforme_YL32__.RAST.CDS.4502

70. glycerol-3-phosphate acyltransferase (C18:1), EC 2.3.1.15
   Glycerol 3-phosphate + cis-octadec-11-enoyl-[acyl-carrier protein] (n-C18:1) => 1-octadec-11-enoyl-sn-glycerol 3-phosphate + acyl carrier protein  (cytosol)
   Genes: Clostridium_clostridioforme_YL32__.RAST.CDS.2070 and Clostridium_clostridioforme_YL32__.RAST.CDS.1724

71. 1-octadec-7-enoyl-sn-glycerol 3-phosphate O-acyltransferase (n-C18:1), EC 2.3.1.51
   1-octadec-11-enoyl-sn-glycerol 3-phosphate + cis-octadec-11-enoyl-[acyl-carrier protein] (n-C18:1) => acyl carrier protein + 1,2-dioctadec-11-enoyl-sn-glycerol 3-phosphate  (cytosol)
   Genes: Clostridium_clostridioforme_YL32__.RAST.CDS.5281 or Clostridium_clostridioforme_YL32__.RAST.CDS.5812

72. CDP-diacylglycerol synthetase (n-C18:1), EC 2.7.7.41
   CTP + proton + 1,2-dioctadec-11-enoyl-sn-glycerol 3-phosphate => CDP-1,2-dioctadec-11-enoylglycerol + Diphosphate  (cytosol)
   Genes: Clostridium_clostridioforme_YL32__.RAST.CDS.1525

73. Phosphatidylglycerol synthase (n-C18:1), EC 2.7.8.5
   CDP-1,2-dioctadec-11-enoylglycerol + Glycerol 3-phosphate => CMP + proton + Phosphatidylglycerophosphate (dioctadec-11-enoyl, n-C18:1)  (cytosol)
   Genes: Clostridium_clostridioforme_YL32__.RAST.CDS.2048 or Clostridium_clostridioforme_YL32__.RAST.CDS.6092

74. Phosphatidylserine syntase (n-C18:1), EC 2.7.8.8
   CDP-1,2-dioctadec-11-enoylglycerol + L-serine => CMP + proton + phosphatidylserine (dioctadec-11-enoyl, n-C18:1)  (cytosol)
   Genes: Clostridium_clostridioforme_YL32__.RAST.CDS.2919

75. Phosphatidylserine decarboxylase (n-C18:1), EC 4.1.1.65
   proton + phosphatidylserine (dioctadec-11-enoyl, n-C18:1) => Carbon dioxide + phosphatidylethanolamine (dioctadec-11-enoyl, n-C18:1)  (cytosol)
   Genes: Clostridium_clostridioforme_YL32__.RAST.CDS.2920

76. Lysophospholipase L1 (2-acylglycerophosphotidate, n-C18:1), EC 3.1.1.5
   1-octadec-11-enoyl-sn-glycerol 3-phosphate + Water => Glycerol 3-phosphate + proton + octadecenoate (n-C18:1)  (cytosol)
   Genes: Clostridium_clostridioforme_YL32__.RAST.CDS.4501 or Clostridium_clostridioforme_YL32__.RAST.CDS.4502

77. anteisopentadecanoyl-glycerol-3-phosphate O-acyltransferase, EC 2.3.1.15
   fa4coa,Anteiso-C15:0 CoA Anteisopentadecanoyl-CoA + Glycerol 3-phosphate + proton => 1-anteisopentadecanoyl-sn-glycerol 3-phosphate (12-methyl-tetradecanoyl, anteiso-C15) + Coenzyme A  (cytosol)
   Genes: Clostridium_clostridioforme_YL32__.RAST.CDS.2070 and Clostridium_clostridioforme_YL32__.RAST.CDS.1724

Subsystem: Glycerophospholipid metabolism